One subsystem of Model Exported from COBRA Toolbox (hongzhonglu/yeast_GEM_multi_omics_analysis), a genome-scale metabolic model of Saccharomyces cerevisiae S288C: 27 reactions and 2 genes.

1. 4-hydroxy-2-oxoglutarate transport
   4-hydroxy-2-oxoglutarate (s_0282) <-> 4-hydroxy-2-oxoglutarate (s_0284)  (cytoplasm)

2. acetylcarnitine transport
   O-acetylcarnitine (s_1237) -> O-acetylcarnitine (s_1235)  (cytoplasm)

3. AKG transporter, peroxisome
   2-oxoglutarate (s_0180) <-> 2-oxoglutarate (s_0184)  (cytoplasm)

4. aspartate-glutamate transporter
   L-aspartate (s_0973) + L-glutamate (s_0995) <-> L-aspartate (s_0976) + L-glutamate (s_0991)  (cytoplasm)

5. carnitine transport
   (R)-carnitine (s_0021) -> (R)-carnitine (s_0024)  (cytoplasm)

6. carnitine-acetylcarnitine carrier
   (R)-carnitine (s_0021) + O-acetylcarnitine (s_1237) -> (R)-carnitine (s_0024) + O-acetylcarnitine (s_1235)  (cytoplasm)

7. CO2 transport
   CO2 (s_0456) <-> CO2 (s_0462)  (cytoplasm)

8. coenzyme A transport
   CoA (s_0534) <-> CoA (s_0529)  (cytoplasm)

9. diphosphate transport
   diphosphate (s_0633) <-> diphosphate (s_0638)  (cytoplasm)

10. fatty acid transport
   octanoate (s_1248) <-> octanoate (s_1253)  (cytoplasm)

11. glyoxylate transport
   glyoxylate (s_0779) <-> glyoxylate (s_0781)  (cytoplasm)

12. H+ diffusion
   H+ (s_0794) <-> H+ (s_0801)  (cytoplasm)

13. L-erythro-4-hydroxyglutamate transport
   erythro-4-hydroxy-L-glutamic acid (s_0677) <-> erythro-4-hydroxy-L-glutamic acid (s_0679)  (cytoplasm)

14. NMN transport
   NMN (s_1224) <-> NMN (s_1228)  (cytoplasm)

15. O2 transport
   oxygen (s_1275) <-> oxygen (s_1279)  (cytoplasm)

16. oxidized thioredoxin transport
   TRX1 disulphide (s_1620) <-> TRX1 disulphide (s_1623)  (cytoplasm)

17. reduced thioredoxin transport
   TRX1 (s_1616) <-> TRX1 (s_1619)  (cytoplasm)

18. tyrosine transport
   L-tyrosine (s_1051) <-> L-tyrosine (s_1054)  (cytoplasm)

19. water diffusion
   H2O (s_0803) <-> H2O (s_0809)  (cytoplasm)

20. butyrate (n-C4:0) transport, cytoplasm-peroxisome
   butyrate (s_2828) <-> butyrate (s_2882)  (cytoplasm)

21. hexanoate (n-C6:0) transport, cytoplasm-peroxisome
   hexanoate (s_2829) <-> hexanoate (s_2883)  (cytoplasm)

22. octadecenoate (n-C18:1) transport, cytoplasm-peroxisome
   oleate (s_1260) <-> oleate (s_2855)  (cytoplasm)
   Genes: PXA2 [YKL188C] and PXA1 [YPL147W]

23. 3-(4-hydroxyphenyl)pyruvate transport
   3-(4-hydroxyphenyl)pyruvate (s_0204) + H+ (s_0794) <-> 3-(4-hydroxyphenyl)pyruvate (s_0206) + H+ (s_0801)  (cytoplasm)

24. propionate transport, cytosol
   propionate (s_4251) <-> propionate (s_4250)  (cytoplasm)
   Note: added for FA ester pathways (PR #190)

25. citrate/isocitrate antiport
   citrate (s_0522) + isocitrate (s_0942) <-> citrate (s_0525) + isocitrate (s_0940)  (cytoplasm)

26. citrate/malate antiport
   (S)-malate (s_0066) + citrate (s_0525) <-> (S)-malate (s_0069) + citrate (s_0522)  (cytoplasm)

27. malate/oxaloacetate shuttle
   (S)-malate (s_0069) + oxaloacetate (s_1271) <-> (S)-malate (s_0066) + oxaloacetate (s_1274)  (cytoplasm)

Subsystem: Transport [c, p]